Path2Models BMID000000141204: genome-scale metabolic model of Staphylococcus epidermidis (strain ATCC 35984 / RP62A)
Generated automatically from KEGG and MetaCyc with the SuBliMinaL Toolbox for the Path2Models project (PMID 24180668). The file also holds 1591 placeholder transport steps without genes, one for each metabolite, which are not listed.

The model has 1644 reactions, 3120 metabolites and 1143 genes. Metabolites by compartment: intracellular 1544, extracellular 1543, biomass 33.
The model assigns no subsystems; reactions are grouped by the KEGG pathway of their KEGG reaction, so a group may be only a fragment of its pathway. Arrows are two-way because the pipeline did not curate directions.

Subsystems (reactions, genes):
- Reactions with no subsystem: 632, 376
- Purine metabolism: 95, 110
- Pyrimidine metabolism: 73, 74
- Arginine and proline metabolism: 47, 62
- Fatty acid biosynthesis: 44, 15
- Glycolysis / Gluconeogenesis: 43, 88
- Pyruvate metabolism: 43, 81
- Glycine, serine and threonine metabolism: 35, 58
- Cysteine and methionine metabolism: 32, 35
- Methane metabolism: 30, 57
- Pentose phosphate pathway: 29, 39
- Phenylalanine, tyrosine and tryptophan biosynthesis: 29, 35
- Amino sugar and nucleotide sugar metabolism: 28, 40
- Alanine, aspartate and glutamate metabolism: 28, 39
- One carbon pool by folate: 28, 26
- Carbon fixation pathways in prokaryotes: 27, 56
- Citrate cycle (TCA cycle): 26, 44
- Folate biosynthesis: 25, 25
- Aminoacyl-tRNA biosynthesis: 25, 47
- Butanoate metabolism: 24, 35
- Valine, leucine and isoleucine biosynthesis: 24, 21
- Valine, leucine and isoleucine degradation: 22, 25
- Glyoxylate and dicarboxylate metabolism: 22, 30
- Terpenoid backbone biosynthesis: 22, 23
- Glycerophospholipid metabolism: 21, 25
- Carbon fixation in photosynthetic organisms: 20, 31
- Pantothenate and CoA biosynthesis: 20, 33
- Porphyrin and chlorophyll metabolism: 20, 29
- Histidine metabolism: 19, 25
- Galactose metabolism: 18, 23
- Lysine biosynthesis: 18, 26
- Peptidoglycan biosynthesis: 18, 25
- Nitrogen metabolism: 16, 20
- Glycerolipid metabolism: 16, 30
- Nicotinate and nicotinamide metabolism: 16, 15
- Biotin metabolism: 16, 15
- Starch and sucrose metabolism: 14, 16
- Ubiquinone and other terpenoid-quinone biosynthesis: 14, 15
- Fructose and mannose metabolism: 13, 22
- Propanoate metabolism: 13, 25
- Glutathione metabolism: 13, 15
- Riboflavin metabolism: 13, 14
- Sulfur metabolism: 12, 18
- Tyrosine metabolism: 12, 21
- Selenocompound metabolism: 11, 10
- Thiamine metabolism: 11, 14
- Phenylalanine metabolism: 9, 15
- Pentose and glucuronate interconversions: 8, 10
- Vitamin B6 metabolism: 8, 4
- Tryptophan metabolism: 7, 11
- Inositol phosphate metabolism: 6, 6
- D-Glutamine and D-glutamate metabolism: 6, 15
- C5-Branched dibasic acid metabolism: 6, 13
- beta-Alanine metabolism: 6, 9
- D-Arginine and D-ornithine metabolism: 6, 1
- Naphthalene degradation: 6, 8
- Steroid degradation: 6, 1
- Biosynthesis of unsaturated fatty acids: 5, 6
- Fatty acid degradation: 5, 25
- Lysine degradation: 5, 8
- Benzoate degradation: 5, 8
- Cyanoamino acid metabolism: 5, 6
- Taurine and hypotaurine metabolism: 5, 10
- Xylene degradation: 5, 6
- Chloroalkane and chloroalkene degradation: 5, 10
- Aminobenzoate degradation: 4, 4
- D-Alanine metabolism: 4, 12
- Streptomycin biosynthesis: 4, 5
- Lipoic acid metabolism: 4, 6
- Ascorbate and aldarate metabolism: 3, 3
- Synthesis and degradation of ketone bodies: 3, 3
- Biosynthesis of siderophore group nonribosomal peptides: 3, 3
- Glucosinolate biosynthesis: 3, 2
- Chlorocyclohexane and chlorobenzene degradation: 3, 1
- Dioxin degradation: 3, 5
- Butirosin and neomycin biosynthesis: 3, 4
- Arachidonic acid metabolism: 3, 4
- Polycyclic aromatic hydrocarbon degradation: 3, 1
- Limonene and pinene degradation: 3, 5
- Retinol metabolism: 3, 9
- alpha-Linolenic acid metabolism: 3, 1
- Atrazine degradation: 2, 6
- Novobiocin biosynthesis: 2, 3
- Isoquinoline alkaloid biosynthesis: 2, 1
- Tropane, piperidine and pyridine alkaloid biosynthesis: 2, 1
- Bisphenol degradation: 2, 1
- Toluene degradation: 2, 1
- Primary bile acid biosynthesis: 2, 1
- Ether lipid metabolism: 2, 1
- Fatty acid elongation: 1, 2
- Benzoxazinoid biosynthesis: 1, 3
- Tetracycline biosynthesis: 1, 6
- Aflatoxin biosynthesis: 1, 6
- Zeatin biosynthesis: 1, 1
- Phosphonate and phosphinate metabolism: 1, 1
- Penicillin and cephalosporin biosynthesis: 1, 2
- Biosynthesis of ansamycins: 1, 1
- Ethylbenzene degradation: 1, 1
- Styrene degradation: 1, 1
- Biosynthesis of type II polyketide products: 1, 1
- Caprolactam degradation: 1, 1
- Sesquiterpenoid and triterpenoid biosynthesis: 1, 0
- Insect hormone biosynthesis: 1, 0

Biomass reaction BIOMASS_REACTION: glycine + L-tyrosine zwitterion + L-aspartate(1-) + L-lysinium(1+) + L-threonine zwitterion + L-isoleucine zwitterion + L-leucine zwitterion + L-valine zwitterion + L-argininium(1+) + L-asparagine zwitterion + glutamate(1-) + L-glutamine zwitterion + L-proline + L-histidine zwitterion + L-alanine zwitterion + L-serine + L-cysteine zwitterion + L-methionine zwitterion + L-phenylalanine + L-tryptophan zwitterion + AMP + GMP(3-) + CMP + UMP(2-) + dAMP + dGMP(2-) + dCMP(2-) + dTMP + glycogen + ATP => ADP + phosphate + biomass